AOryzifermentans (Anna-cell/mimeco): beta-alanine degradation II
Organism: an organism or community that the file does not name
5 reactions and 3 genes.

1. 3-Oxopropanoate:NAD+ oxidoreductase (decarboxylating, CoA-acetylating) (rxn00501_c0), EC 1.2.1.18
   NAD + CoA + 3-Oxopropanoate → CO2 + NADH + Acetyl-CoA  (cytosol)
   Genes: WP_089179402.1 or WP_089179531.1

2. 3-Oxopropanoate:NADP+ oxidoreductase (decarboxylating, CoA-acetylating) (rxn00502_c0), EC 1.2.1.18
   NADP + CoA + 3-Oxopropanoate → CO2 + NADPH + Acetyl-CoA  (cytosol)
   Genes: WP_089179402.1 or WP_089179531.1

3. 3-oxopropanoate:NADP+ oxidoreductase (CoA-malonylating) (rxn00532_c0), EC 1.2.1.18
   NADP + CoA + 3-Oxopropanoate ⇌ H+ + NADPH + Malonyl-CoA  (cytosol)
   Genes: WP_089179402.1 or WP_089179531.1

4. L-Alanine:3-oxopropanoate aminotransferase (rxn00656_c0), EC 2.6.1.18
   L-Alanine + 3-Oxopropanoate ⇌ Pyruvate + beta-Alanine  (cytosol)
   Genes: WP_089178893.1

5. L-Alanine:3-oxopropanoate aminotransferase (rxn02925_c0), EC 2.6.1.18
   L-Alanine + 3-Oxo-2-methylpropanoate ⇌ Pyruvate + L-3-Amino-isobutyrate  (cytosol)
   Genes: WP_089178893.1

Genes: WP_089179402.1, WP_089179531.1, WP_089178893.1